Ubiquinone and other pterpenoids biosynthesis in an organism or community that the file does not name
Subsystem of ModelinRefCondition_dad_5 (SystemsBioinformatics/cbmpy), a genome-scale metabolic model of an organism or community that the file does not name. It holds 7 reactions.
The model file names no subsystems; reactions are grouped by the subsystem or pathway that their identifiers have in BiGG, VMH, KEGG or MetaCyc, so a group may be only a fragment of its pathway.

1. 1,4-dihydroxy-2-naphthoate phytyltransferase
   2 Oxidized ferredoxin + Phytyl diphosphate + 1,4-Dihydroxy-2-naphthoate -> H+ + CO2 + Diphosphate + 2 Reduced ferredoxin + Demethylphylloquinone  (cytosol)

2. homogenitisate phytyltransferase, EC 2.5.1.115
   H+ + Homogentisate + Phytyl diphosphate -> CO2 + Diphosphate + 2-Methyl-6-phytylquinol  (cytosol)

3. tocopherol cyclase (d), EC 5.5.1.24
   2-Methyl-6-phytylquinol -> delta-Tocopherol  (cytosol)

4. tocopherol O-methyltransferase(2), EC 2.1.1.95
   S-Adenosyl-L-methionine + delta-Tocopherol <-> H+ + S-Adenosyl-L-homocysteine + beta-Tocopherol  (cytosol)

5. 2-methyl-6-phytylbenzoquinone methyltransferase, EC 2.1.1.295
   S-Adenosyl-L-methionine + 2-Methyl-6-phytylquinol <-> H+ + S-Adenosyl-L-homocysteine + 2,3-Dimethyl-5-phytylquinol  (cytosol)

6. tocopherol cyclase (g), EC 5.5.1.24
   2,3-Dimethyl-5-phytylquinol <-> gamma-Tocopherol  (cytosol)

7. tocopherol O-methyltransferase, EC 2.1.1.95
   S-Adenosyl-L-methionine + gamma-Tocopherol <-> H+ + S-Adenosyl-L-homocysteine + alpha-Tocopherol  (cytosol)